AGORA 1.03 Clostridium botulinum Bf: Fatty acid oxidation
Organism: Clostridium botulinum Bf
3 reactions and 5 genes.

1. acetyl-CoA C-acyltransferase (butanoyl-CoA) (r) (ACACT2r), EC 2.3.1.16, 2.3.1.9
   Acetyl-CoA + Butanoyl-CoA <=> 3-Oxohexanoyl-CoA + CoA  (cytosol)
   Genes: g.1519.peg.1215

2. Acetyl Coenzyme A Acp Transacylase (ACOATA), EC 2.3.1.-, 2.3.1.179, 2.3.1.180
   acyl carrier protein + Acetyl-CoA <=> Acetyl-ACP + CoA  (cytosol)
   Genes: (g.1519.peg.219 or g.1519.peg.1226) and (g.1519.peg.1139)

3. Malonyl Coenzyme A-Acp Transacylase (MCOATA), EC 2.3.1.-, 2.3.1.0, 2.3.1.39
   acyl carrier protein + Malonyl-CoA <=> CoA + Malonyl-[acyl-carrier protein]  (cytosol)
   Genes: g.1519.peg.1437

Genes: g.1519.peg.1215, g.1519.peg.219, g.1519.peg.1226, g.1519.peg.1139, g.1519.peg.1437